One subsystem of GCF_009876415.1 (pascalaldo/bigg_models_data), a genome-scale metabolic model of an organism or community that the file does not name: 18 reactions and 23 genes.
The model file names no subsystems; reactions are grouped by the subsystem or pathway that their identifiers have in BiGG, VMH, KEGG or MetaCyc, so a group may be only a fragment of its pathway.

1. 3-deoxy-D-arabino-heptulosonate 7-phosphate synthetase, EC 2.5.1.54
   D-Erythrose 4-phosphate + H2O + Phosphoenolpyruvate → 2-Dehydro-3-deoxy-D-arabino-heptonate 7-phosphate + Phosphate  (cytosol)
   Genes: CLOINNGCF_009876415_08950

2. 3-dehydroquinate synthase, EC 4.2.3.4
   2-Dehydro-3-deoxy-D-arabino-heptonate 7-phosphate → 3-Dehydroquinate + Phosphate  (cytosol)
   Genes: CLOINNGCF_009876415_14830

3. 3-dehydroquinate dehydratase, irreversible, EC 4.2.1.10
   3-Dehydroquinate → 3-Dehydroshikimate + H2O  (cytosol)
   Genes: CLOINNGCF_009876415_08905 or CLOINNGCF_009876415_16495 or CLOINNGCF_009876415_17200

4. Shikimate dehydrogenase, EC 1.1.1.25, 1.1.1.282
   3-Dehydroshikimate + H+ + NADPH ⇌ NADP+ + Shikimate  (cytosol)
   Genes: CLOINNGCF_009876415_08930 or CLOINNGCF_009876415_08945

5. Phenylalanine transaminase, EC 2.6.1.1, 2.6.1.5, 2.6.1.57, 2.6.1.9
   2-Oxoglutarate + L-Phenylalanine ⇌ L-Glutamate + Phenylpyruvate  (cytosol)
   Genes: CLOINNGCF_009876415_02450 or CLOINNGCF_009876415_02460 or CLOINNGCF_009876415_03925 or CLOINNGCF_009876415_15725

6. Tyrosine transaminase, EC 2.6.1.1, 2.6.1.5, 2.6.1.57, 2.6.1.9
   2-Oxoglutarate + L-Tyrosine ⇌ 3-(4-Hydroxyphenyl)pyruvate + L-Glutamate  (cytosol)
   Genes: CLOINNGCF_009876415_02450 or CLOINNGCF_009876415_02460 or CLOINNGCF_009876415_03925 or CLOINNGCF_009876415_15725

7. 3-phosphoshikimate 1-carboxyvinyltransferase, EC 2.5.1.19
   Phosphoenolpyruvate + Shikimate 5-phosphate ⇌ 5-O-(1-Carboxyvinyl)-3-phosphoshikimate + Phosphate  (cytosol)
   Genes: CLOINNGCF_009876415_14815

8. Chorismate synthase, EC 4.2.3.5
   5-O-(1-Carboxyvinyl)-3-phosphoshikimate → Chorismate + Phosphate  (cytosol)
   Genes: CLOINNGCF_009876415_14825

9. Anthranilate synthase, EC 4.1.3.27
   Chorismate + L-Glutamine → Anthranilate + L-Glutamate + H+ + Pyruvate  (cytosol)
   Genes: CLOINNGCF_009876415_05240 or (CLOINNGCF_009876415_05235 and CLOINNGCF_009876415_05240)

10. Anthranilate phosphoribosyltransferase, EC 2.4.2.18
   Anthranilate + 5-Phospho-alpha-D-ribose 1-diphosphate → Diphosphate + N-(5-Phospho-D-ribosyl)anthranilate  (cytosol)
   Genes: CLOINNGCF_009876415_05240 or CLOINNGCF_009876415_05245

11. Phosphoribosylanthranilate isomerase (irreversible), EC 5.3.1.24
   N-(5-Phospho-D-ribosyl)anthranilate → 1-(2-Carboxyphenylamino)-1-deoxy-D-ribulose 5-phosphate  (cytosol)
   Genes: CLOINNGCF_009876415_05255

12. Indole-3-glycerol-phosphate synthase, EC 4.1.1.48
   1-(2-Carboxyphenylamino)-1-deoxy-D-ribulose 5-phosphate + H+ → C'-(3-Indolyl)-glycerol 3-phosphate + CO2 + H2O  (cytosol)
   Genes: CLOINNGCF_009876415_05250

13. Tryptophan synthase (indoleglycerol phosphate), EC 4.2.1.20
   C'-(3-Indolyl)-glycerol 3-phosphate + L-Serine → Glyceraldehyde 3-phosphate + H2O + L-Tryptophan  (cytosol)
   Genes: CLOINNGCF_009876415_05260 or (CLOINNGCF_009876415_05260 and CLOINNGCF_009876415_05265)

14. Tryptophan synthase (indoleglycerol phosphate), EC 4.1.2.8, 4.2.1.20
   C'-(3-Indolyl)-glycerol 3-phosphate → Glyceraldehyde 3-phosphate + Indole  (cytosol)
   Genes: CLOINNGCF_009876415_05260 or CLOINNGCF_009876415_05265

15. Tryptophan synthase (indole), EC 4.2.1.122, 4.2.1.20
   Indole + L-Serine → H2O + L-Tryptophan  (cytosol)
   Genes: CLOINNGCF_009876415_05260

16. Chorismate mutase, EC 5.4.99.5
   Chorismate → Prephenate  (cytosol)
   Genes: CLOINNGCF_009876415_08950 or CLOINNGCF_009876415_11490 or CLOINNGCF_009876415_14835

17. Prephenate dehydrogenase, EC 1.3.1.12
   NAD+ + Prephenate → 3-(4-Hydroxyphenyl)pyruvate + CO2 + NADH  (cytosol)
   Genes: CLOINNGCF_009876415_14810

18. Prephenate dehydratase, EC 4.2.1.51, 4.2.1.91
   H+ + Prephenate → CO2 + H2O + Phenylpyruvate  (cytosol)
   Genes: CLOINNGCF_009876415_14835

Subsystem: Tyrosine, Tryptophan, and Phenylalanine Metabolism